A KEGG organism pathway
Organism: Streptomyces sp. CA-256286 (Prokaryotes > Bacteria > Actinomycetota > Streptomyces)
Derived from the reference map by orthology, which does not show that the pathway is active here.
Only part of this genome's gene assignments is listed here.

[Reactions]
- Se-Methyl-L-selenocysteine => Methaneselenol. Se-Methyl-L-selenocysteine + H2O <=> Pyruvate + Ammonia + Methaneselenol (R09366, EC 4.4.1.1). Catalysed by cystathionine gamma-lyase: JHY03_34660.
- Selenohomocysteine => L-Selenomethionine. Selenohomocysteine + 5-Methyltetrahydropteroyltri-L-glutamate <=> L-Selenomethionine + Tetrahydropteroyltri-L-glutamate (R09365, EC 2.1.1.13). Catalysed by 5-methyltetrahydrofolate--homocysteine methyltransferase: metH (JHY03_10910).
- L-Selenomethionine => Methaneselenol. L-Selenomethionine + H2O <=> Methaneselenol + Ammonia + 2-Oxobutanoate (R04770, EC 4.4.1.1). Catalysed by cystathionine gamma-lyase: JHY03_34660.

Name of this pathway: Selenocompound metabolism - Streptomyces sp. CA-256286
KEGG pathway stcz00450
Class: Metabolism > Metabolism of other amino acids
